E. coli iJR904 (bioasp/meneco-pp): Cysteine Metabolism
Organism: an organism or community that the file does not name
6 reactions.
The model file names no subsystems; reactions are grouped by the subsystem or pathway that their identifiers have in BiGG, VMH, KEGG or MetaCyc, so a group may be only a fragment of its pathway.

reaction | equation | compartment | EC | gene rule | PMID
CYSDS: Cysteine Desulfhydrase | cys-L + H2O → Pyruvate + Hydrogen sulfide + Ammonium | cytosol | 4.4.1.1, 4.4.1.28, 4.4.1.8 | - | -
MCPST: 3-mercaptopyruvate sulfurtransferase | Hydrogen cyanide + Mercaptopyruvate → Pyruvate + Thiocyanate + H+ | cytosol | 2.8.1.2 | - | -
SADT2: Sulfate adenyltransferase | ATP C10H12N5O13P3 + GTP C10H12N5O14P3 + H2O + Sulfate → Diphosphate + Phosphate + GDP C10H12N5O11P2 + Adenosine 5'-phosphosulfate | cytosol | 2.7.7.4 | - | -
ADSK: Adenylyl-sulfate kinase | Adenosine 5'-phosphosulfate + ATP C10H12N5O13P3 → ADP C10H12N5O10P2 + H+ + 3'-Phosphoadenylyl sulfate | cytosol | 2.7.1.25 | - | -
PAPSR: Phosphoadenylyl-sulfate reductase (thioredoxin) | 3'-Phosphoadenylyl sulfate + Reduced thioredoxin → Sulfite + 2 H+ + Oxidized thioredoxin + Adenosine 3',5'-bisphosphate | cytosol | 1.8.4.8 | - | -
PAPSR2: Phosphoadenylyl-sulfate reductase (glutaredoxin) | Glutaredoxin (reduced) + 3'-Phosphoadenylyl sulfate → Sulfite + 2 H+ + Adenosine 3',5'-bisphosphate + Glutaredoxin (oxidized) | cytosol | 1.8.4.8 | - | -